Tyrosine metabolism in Shewanella oneidensis
Subsystem of Shewanella_oneidensis_MR-1_SEED_model (cshenry/fba_tools), a genome-scale metabolic model of Shewanella oneidensis. It holds 4 reactions and 6 genes.
The model file names no subsystems; reactions are grouped by the subsystem or pathway that their identifiers have in BiGG, VMH, KEGG or MetaCyc, so a group may be only a fragment of its pathway.

- O2 + Homogentisate <=> H+ + 4-Maleylacetoacetate in the cytosol_0. Homogentisate:oxygen 1,2-oxidoreductase (decyclizing) (EC 1.13.11.5), encoded by fig|211586.9.peg.1764.
- H+ + L-Tyrosine => CO2 + Tyramine in the cytosol_0. L tyrosine carboxy lyase tyramine forming (EC 4.1.1.25, 4.1.1.28), encoded by fig|211586.9.peg.247.
- H+ + L-Dopa <=> CO2 + Dopamine in the cytosol_0. 3 4 Dihydroxy L phenylalanine carboxy lyase (EC 4.1.1.25, 4.1.1.28), encoded by fig|211586.9.peg.247.
- NAD + 3,4-Dihydroxyphenylethyleneglycol <=> NADH + H+ + 3,4-Dihydroxymandelaldehyde in the cytosol_0. 3,4-Dihydroxyphenylethyleneglycol:NAD+ oxidoreductase (EC 1.1.1.1), encoded by fig|211586.9.peg.1345 or fig|211586.9.peg.4425 or fig|211586.9.peg.2208 or fig|211586.9.peg.1916.